One subsystem of GCA_006742065.1 (dienerlab/2026_strain_course), a genome-scale metabolic model of an organism or community that the file does not name: 5 reactions and 3 genes.

- H2O + NAD + Benzaldehyde ⇌ 2 H+ + NADH + Benzoate in the cytosol. Benzaldehyde:NAD+ oxidoreductase (EC 1.2.1.29), encoded by AP019716_1_1347 or AP019716_1_2358. KEGG R01419, R01486; MetaNetX MNXR96365.
- H2O + NAD + Gentisate aldehyde ⇌ 2 H+ + NADH + Gentisate in the cytosol. Gentisate aldehyde:NAD+ oxidoreductase (EC 1.2.1.29), encoded by AP019716_1_2358. KEGG R02655; MetaNetX MNXR105348.
- H2O + NAD + 4-Hydroxyphenylacetaldehyde ⇌ 2 H+ + NADH + 4-Hydroxyphenylacetate in the cytosol. 4-Hydroxyphenylacetaldehyde:NAD+ oxidoreductase (EC 1.2.1.29), encoded by AP019716_1_2358. MetaNetX MNXR95004.
- H2O + NAD + Protocatechuatealdehyde ⇌ 2 H+ + NADH + Homoprotocatechuate in the cytosol. 3,4-Dihydroxyphenylacetaldehyde:NAD+ oxidoreductase (EC 1.2.1.3), encoded by AP019716_1_1347 or AP019716_1_2358 or AP019716_1_3417. KEGG R03300; MetaNetX MNXR94831.
- H2O + NAD + Cuminaldehyde ⇌ 2 H+ + NADH + p-Cumate in the cytosol. p-cumic aldehyde:NAD+ oxidoreductase (EC 1.2.1.29), encoded by AP019716_1_2358. KEGG R05235; MetaNetX MNXR109411.

Genes: AP019716_1_1347, AP019716_1_2358, AP019716_1_3417

Subsystem: (-)-dehydrodiconiferyl alcohol degradation